One subsystem of blankName (JBiaggi/GECKO), a genome-scale metabolic model of Yarrowia lipolytica CLIB122: 9 reactions and 5 genes.

- H2O [extracellular] + sucrose [extracellular] + 0.00505507 prot_Q6C4H7 [cytoplasm] → D-glucose [extracellular] + D-fructose [extracellular]. sucrose hydrolyzing enxyme, encoded by YALI0E26719g.
- ATP + D-galactose + 0.311514 prot_Q6CC28 → H+_p+1 + ADP + alpha-D-galactose 1-phosphate in the cytoplasm. galactokinase, encoded by YALI0C13090g.
- H+_p+1 + UTP + D-glucose 1-phosphate + 0.165433 prot_Q6CI26 → diphosphate + UDP-D-glucose in the cytoplasm. UTP-glucose-1-phosphate uridylyltransferase, encoded by YALI0A02310g.
- UDP-D-glucose + 1.82136 prot_Q6C4H2 → UDP-D-galactose in the cytoplasm. UDPglucose 4-epimerase, encoded by YALI0E26829g.
- UDP-D-galactose + 1.82136 prot_Q6C4H2 → UDP-D-glucose in the cytoplasm. UDPglucose 4-epimerase (reversible), encoded by YALI0E26829g.
- alpha-D-galactose 1-phosphate + UDP-D-glucose + 0.0115293 prot_Q6C0K3 → UDP-D-galactose + D-glucose 1-phosphate in the cytoplasm. UDPglucose--hexose-1-phosphate uridylyltransferase, encoded by YALI0F23947g.
- UDP-D-galactose + D-glucose 1-phosphate + 0.327519 prot_Q6C0K3 → alpha-D-galactose 1-phosphate + UDP-D-glucose in the cytoplasm. UDPglucose--hexose-1-phosphate uridylyltransferase (reversible), encoded by YALI0F23947g.
- H+_p+1 + UTP + alpha-D-galactose 1-phosphate + 0.0115293 prot_Q6C0K3 → diphosphate + UDP-D-galactose in the cytoplasm. galactose-1-phosphate uridylyltransferase, encoded by YALI0F23947g.
- diphosphate + UDP-D-glucose + 2.43434 prot_Q6CI26 → H+_p+1 + UTP + D-glucose 1-phosphate in the cytoplasm. UTP-glucose-1-phosphate uridylyltransferase (reversible), encoded by YALI0A02310g.

Subsystem: Galactose metabolism